Fatty acid elongation in Desulfobacula toluolica (strain DSM 7467 / Tol2)
Subsystem of Path2Models BMID000000142532, a genome-scale metabolic model of Desulfobacula toluolica (strain DSM 7467 / Tol2). It holds 8 reactions and 8 genes.
The model assigns no subsystems; reactions are grouped by the KEGG pathway of their KEGG reaction, so a group may be only a fragment of its pathway. Arrows are two-way because the pipeline did not curate directions.

1. butanoyl-CoA:acetyl-CoA C-butanoyltransferase (MNXR343_i), EC 2.3.1.155, 2.3.1.16, 2.3.1.9
   CoA + 3-oxohexanoyl-CoA <-> acetyl-CoA(4-) + butanoyl-CoA  (intracellular)
   Genes: TOL2_C06770 or TOL2_C11420 or TOL2_C23660 or TOL2_C35070
   KEGG R01177

2. (S)-hydroxyhexanoyl-CoA:NAD+ oxidoreductase (MNXR2901_i), EC 1.1.1.211, 1.1.1.35
   H(+) + NADH(2-) + 3-oxohexanoyl-CoA <-> (S)-3-hydroxyhexanoyl-CoA + NAD(+)  (intracellular)
   Genes: TOL2_C01680
   KEGG R04748

3. (S)-hydroxyoctanoyl-CoA:NAD+ oxidoreductase (MNXR2902_i), EC 1.1.1.211, 1.1.1.35
   H(+) + NADH(2-) + 3-oxooctanoyl-CoA <-> (S)-3-hydroxyoctanoyl-CoA + NAD(+)  (intracellular)
   Genes: TOL2_C01680
   KEGG R04745

4. (S)-hydroxydecanoyl-CoA:NAD+ oxidoreductase (MNXR2903_i), EC 1.1.1.211, 1.1.1.35
   H(+) + NADH(2-) + 3-oxodecanoyl-CoA <-> (S)-3-hydroxydecanoyl-CoA + NAD(+)  (intracellular)
   Genes: TOL2_C01680
   KEGG R04743

5. (S)-3-hydroxydodecanoyl-CoA:NAD+ oxidoreductase (MNXR2904_i), EC 1.1.1.211, 1.1.1.35
   H(+) + NADH(2-) + 3-oxolauroyl-CoA <-> (S)-3-hydroxylauroyl-CoA + NAD(+)  (intracellular)
   Genes: TOL2_C01680
   KEGG R04741

6. (S)-3-Hydroxytetradecanoyl-CoA:NAD+ oxidoreductase (MNXR2905_i), EC 1.1.1.211, 1.1.1.35
   H(+) + NADH(2-) + 3-oxotetradecanoyl-CoA <-> (S)-3-hydroxytetradecanoyl-CoA + NAD(+)  (intracellular)
   Genes: TOL2_C01680
   KEGG R04739

7. (S)-3-Hydroxyhexadecanoyl-CoA:NAD+ oxidoreductase (MNXR2906_i), EC 1.1.1.211, 1.1.1.35
   H(+) + NADH(2-) + 3-oxopalmitoyl-CoA(4-) <-> NAD(+) + (S)-3-hydroxypalmitoyl-CoA  (intracellular)
   Genes: TOL2_C01680
   KEGG R04737

8. Palmitoyl-CoA hydrolase (MNXR1988_i), EC 3.1.2.2, 3.1.2.22
   H2O + palmitoyl-CoA <-> H(+) + palmitate + CoA  (intracellular)
   Genes: TOL2_C26660 or TOL2_C06860 or TOL2_C37120
   KEGG R01274

Genes: TOL2_C06770, TOL2_C11420, TOL2_C23660, TOL2_C35070, TOL2_C01680, TOL2_C26660, TOL2_C06860, TOL2_C37120